AGORA2 Bifidobacterium breve MCC 1114: Fructose and mannose metabolism
Organism: Bifidobacterium breve MCC 1114
11 reactions and 7 genes.

reaction | equation | compartment | EC | gene rule | PMID
FBA2: D-Fructose 1-Phosphate D-Glyceraldehyde-3-Phosphate-Lyase | D-Fructose 1-phosphate <=> Dihydroxyacetone phosphate + D-Glyceraldehyde | cytosol | 4.1.2.13 | BBM1114_RS01050 | -
FCLPA: L-fuculose 1-phosphate aldolase | L-Fuculose 1-phosphate <=> Dihydroxyacetone phosphate + (S)-lactaldehyde | cytosol | 4.1.2.17 | - | -
FCI: L-fucose isomerase | L-fucose <=> L-fuculose | cytosol | 5.3.1.25 | - | -
FCLK: L-fuculokinase | ATP + L-fuculose => ADP + L-Fuculose 1-phosphate + H+ | cytosol | 2.7.1.51 | - | -
HEX4: Hexokinase (D-Mannose:ATP) | ATP + D-Mannose => ADP + H+ + D-Mannose 6-phosphate | cytosol | 2.7.1.1, 2.7.1.7 | - | -
MAN6PI: Mannose-6-Phosphate Isomerase | D-Mannose 6-phosphate <=> D-Fructose 6-phosphate | cytosol | 5.3.1.8 | - | -
F6PE4PL: D-Fructose-6-phosphate D-erythrose-4-phosphate-lyase | D-Fructose 6-phosphate + phosphate => Acetyl phosphate + D-Erythrose 4-phosphate + H2O | cytosol | 4.1.2.22 | BBM1114_RS00215 | -
PMANM: Phosphomannomutase | D-Mannose 1-phosphate <=> D-Mannose 6-phosphate | cytosol | 5.4.2.8 | BBM1114_RS09475 | -
MANA4: Alpha-galactosidase (EC 3.2.1.22) | H2O + mannotriose (beta-1,4) <=> D-Galactose + Melibiose | cytosol | 3.2.1.22 | BBM1114_RS07975 or BBM1114_RS02690 | -
SBTD_D2: D-Sorbitol Dehydrogenase (D-Fructose Producing) | NAD+ + D-glucitol => D-Fructose + H+ + NADH | cytosol | 1.1.1.14, 1.1.1.15 | BBM1114_RS04685 | -
HEX7: Hexokinase (D-Fructose:ATP) | ATP + D-Fructose => ADP + D-Fructose 6-phosphate + H+ | cytosol | 2.7.1.1, 2.7.1.4 | BBM1114_RS05900 | -